Lipopolysaccharide biosynthesis in Ilumatobacter coccineum YM16-304
Subsystem of Path2Models BMID000000142181, a genome-scale metabolic model of Ilumatobacter coccineum YM16-304. It holds 1 reaction and 1 gene.
The model assigns no subsystems; reactions are grouped by the KEGG pathway of their KEGG reaction, so a group may be only a fragment of its pathway. Arrows are two-way because the pipeline did not curate directions.

- (KDO)2-(lauroyl)-lipid IVA + holo-[acyl-carrier protein] <=> a dodecanoyl-[acp] + (KDO)2-lipid IVA in the intracellular. R05146 (EC 2.3.1.-), encoded by YM304_19760.